AGORA2 Lactobacillus buchneri NRRL B 30929: Reactions with no subsystem
Organism: Lactobacillus buchneri NRRL B 30929
6 reactions and 3 genes.

1. Acrylonitrile aminohydrolase
   2 Water + Vinyl cyanide <-> acrylate + Ammonium  (cytoplasm)
   Genes: WP_013727370.1

2. Nitrile aminohydrolase
   2 Water + Nitrile <-> R total + Ammonium  (cytoplasm)
   Genes: WP_013727370.1

3. R-6-Hydroxywarfarin Glucuronate beta-glucuronidase
   R-6-Hydroxywarfarin Glucuronate + Water -> R-6-Hydroxywarfarin + D-glucuronate + 2 proton  (cytoplasm)
   Genes: 511437.3.1941_56.peg or 511437.3.276_56.peg

4. R-7-Hydroxy Warfarin Glucuronate beta-glucuronidase
   R-7-Hydroxy Warfarin Glucuronate + Water -> R-7-Hydroxywarfarin + D-glucuronate + 2 proton  (cytoplasm)
   Genes: 511437.3.1941_56.peg or 511437.3.276_56.peg

5. R-8-Hydroxywarfarin Glucuronate beta-glucuronidase
   R-8-Hydroxywarfarin Glucuronate + Water -> R-8-Hydroxywarfarin + D-glucuronate + 2 proton  (cytoplasm)
   Genes: 511437.3.1941_56.peg or 511437.3.276_56.peg

6. bio1
   0.0030965 10-Formyltetrahydrofolate + 0.0030965 2-Demethylmenaquinone 8 + 0.0030965 5-Methyltetrahydrofolate + 0.0030965 acyl carrier protein + 0.025011 Peptidoglycan polymer (n subunits) + 0.0030965 Adenosylcobalamin + 0.42793 L-alanine + 0.0030965 S-Adenosyl-L-methionine + 0.2467 L-arginine + 0.20083 L-asparagine + 0.20083 L-aspartate + 40.1102 ATP + 0.0030965 calcium(2+) + 0.0030965 Chloride + 0.010648 cardiolipin (tetraoctadecanoyl, n-C18:0) + 0.010648 cardiolipin (14-methyl-hexadecanoyl, anteiso-C17) + 0.010648 cardiolipin (15-methyl-hexadecanoyl, iso-C17) + 0.0030965 Coenzyme A + 0.0030965 Co2+ + 0.084104 CTP + 0.0030965 Cu2+ + 0.076147 L-cysteine + 0.01788 dATP + 0.014163 dCTP + 0.014163 dGTP + DNA replication + 0.01788 dTTP + 0.0030965 Flavin adenine dinucleotide oxidized + 0.0030965 Fe2+ + 0.0030965 Fe3+ + 0.21909 L-glutamine + 0.21909 L-glutamate + 0.50987 Glycine + 0.001806 glycerol teichoic acid (n=45), linked, unsubstituted + 0.001806 glycerol teichoic acid (n=45), linked, D-ala substituted + 0.001806 glycerol teichoic acid (n=45), linked, glucose substituted + 0.0030965 Reduced glutathione + 0.13541 GTP + 35.5403 Water + 0.079264 L-histidine + 0.2418 L-isoleucine + 0.0030965 potassium + 0.37539 L-leucine + 0.28544 L-lysine + 0.1278 L-methionine + 0.0030965 magnesium + 0.0030965 Mn2+ + 0.0030965 Menaquinone 8 + 0.0030965 Nicotinamide adenine dinucleotide + 0.0030965 Nicotinamide adenine dinucleotide phosphate + 0.010648 phosphatidylethanolamine (dioctadecanoyl, n-C18:0) + 0.010648 Phosphatidylethanolamine (14-methyl-hexadecanoyl, anteiso-C17) + 0.010648 Phosphatidylethanolamine (15-methyl-hexadecanoyl, iso-C17) + 0.010648 Phosphatidylglycerol (dioctadecanoyl, n-C18:0) + 0.010648 Phosphatidylglycerol (14-methyl-hexadecanoyl, anteiso-C17) + 0.010648 Phosphatidylglycerol (15-methyl-hexadecanoyl, iso-C17) + 0.15452 L-phenylalanine + 0.0030965 Protoheme + 0.18435 L-proline + Protein biosynthesis + 0.0030965 Putrescine + 0.0030965 Pyridoxal 5-phosphate + 0.0030965 Ubiquinone-8 + 0.0030965 Riboflavin + RNA transcription + 0.17946 L-serine + 0.0030965 Siroheme + 0.0030965 sulfate + 0.0030965 Spermidine + 0.001885 minor teichoic acid (acetylgalactosamine glucose phosphate, n=30) + 0.0030965 5,6,7,8-Tetrahydrofolate + 0.0030965 Thiamine diphosphate + 0.21107 L-threonine + 0.047202 L-tryptophan + 0.12068 L-tyrosine + 0.025011 Undecaprenyl diphosphate + 0.090832 UTP + 0.35223 L-valine + 0.0030965 Zinc -> 0.025011 Peptidoglycan polymer (n-1 subunits) + 40 ADP + 0.0030965 apoprotein + Produced biomass + 0.0030965 Cobinamide + 0.0030965 5,6-Dimethylbenzimidazole + 40 proton + 39.9969 hydrogenphosphate + 0.48461 Diphosphate  (cytoplasm)

Genes: WP_013727370.1, 511437.3.1941_56.peg, 511437.3.276_56.peg